One subsystem of BF (cumbof/muODE), a genome-scale metabolic model of an organism or community that the file does not name: 4 reactions and 3 genes.

- ATP + Sulfate <=> PPi + APS in the cytosol. ATP:sulfate adenylyltransferase (EC 2.7.7.4), encoded by CR626927_1_1576 and CR626927_1_1577. KEGG R00529; MetaNetX MNXR104240.
- ATP + APS => H+ + ADP + 3-phosphoadenylylsulfate in the cytosol. ATP:adenylylsulfate 3'-phosphotransferase (EC 2.7.1.25), encoded by CR626927_1_1575. KEGG R00509; MetaNetX MNXR95159.
- ATP + Selenate => H+ + PPi + Adenylylselenate in the cytosol. ATP:selenate adenylyltransferase (EC 2.7.7.4), encoded by CR626927_1_1576 and CR626927_1_1577. KEGG R04929; MetaNetX MNXR109227.
- ATP + Adenylylselenate => H+ + ADP + 3'-Phosphoadenylylselenate in the cytosol. ATP:adenylylsulfate 3'-phosphotransferase (EC 2.7.1.25), encoded by CR626927_1_1575. KEGG R04928; MetaNetX MNXR109226.

Genes: CR626927_1_1575, CR626927_1_1576, CR626927_1_1577

Subsystem: PWY1ZNC-1